Ascorbate and aldarate metabolism in Vibrio ezurae
Subsystem of 252583.6 (emmamglass/ProbioticsAndWomensHealth), a genome-scale metabolic model of Vibrio ezurae. It holds 3 reactions and 4 genes.
The model file names no subsystems; reactions are grouped by the subsystem or pathway that their identifiers have in BiGG, VMH, KEGG or MetaCyc, so a group may be only a fragment of its pathway.
The model names genes by KEGG entries, such as psl:Psta_4204. These are probably homologs, not this organism's own genes.

1. L-Gulono-1,4-lactone lactonohydrolase (rxn32924_c), EC 3.1.1.17, 3.1.1.25
   L-Gulonolactone + H2O <=> Gulonate + H+  (cytosol)
   Genes: psl:Psta_4204 or marb:CJ263_04675

2. D-Glucuronolactone:NAD+ oxidoreductase (rxn02122_c), EC 1.2.1.3
   Glucurone + 2 H2O + NAD <=> D-Glucarate + NADH + 3 H+  (cytosol)
   Genes: bxe:Bxe_A0172

3. L-ascorbate 6-phosphate lactonase (rxn07492_c), EC 3.1.1.-
   L-Ascorbate 6-phosphate + H2O <=> 3-keto-L-gulonate-6-phosphate  (cytosol)
   Genes: pvo:PVOR_27080

Genes: psl:Psta_4204, marb:CJ263_04675, bxe:Bxe_A0172, pvo:PVOR_27080